stearate biosynthesis II (bacteria and plants) in an organism or community that the file does not name
Subsystem of GCA_010120595.1 (dienerlab/2026_strain_course), a genome-scale metabolic model of an organism or community that the file does not name. It holds 83 reactions and 8 genes.

- ATP + CoA + Butyrate -> PPi + H+ + AMP + Butyryl-CoA in the cytosol. Butanoate:CoA ligase (AMP-forming) (EC 6.2.1.2, 6.2.1.3), no gene assigned.
- ATP + CoA + Palmitate -> PPi + H+ + AMP + Palmitoyl-CoA in the cytosol. Palmitate:CoA ligase (AMP-forming) (EC 6.2.1.2, 6.2.1.3), no gene assigned.
- ATP + CoA + fa1 -> PPi + AMP + fa1coa in the cytosol. FACOAL140(ISO) (EC 6.2.1.2, 6.2.1.3), no gene assigned.
- ATP + CoA + fa4 -> PPi + AMP + fa4coa in the cytosol. FACOAL150(anteiso) (EC 6.2.1.2, 6.2.1.3), no gene assigned.
- ATP + CoA + fa3 -> PPi + AMP + fa3coa in the cytosol. FACOAL150(ISO) (EC 6.2.1.2, 6.2.1.3), no gene assigned.
- ATP + CoA + fa6 -> PPi + AMP + fa6coa in the cytosol. FACOAL160(ISO) (EC 6.2.1.2, 6.2.1.3), no gene assigned.
- ATP + CoA + fa12 -> PPi + AMP + fa12coa in the cytosol. FACOAL170(anteiso) (EC 6.2.1.2, 6.2.1.3), no gene assigned.
- ATP + CoA + fa11 -> PPi + AMP + fa11coa in the cytosol. FACOAL170(ISO) (EC 6.2.1.2, 6.2.1.3), no gene assigned.
- H+ + NADH + (2E)-Dodecenoyl-[acp] -> NAD + Dodecanoyl-ACP in the cytosol. Dodecanoyl-[acyl-carrier protein]:malonyl-CoA C-acyltransferase(decarboxylating, oxoacyl- and enoyl-reducing) (EC 1.3.1.9), encoded by CP038020_1_1781 or CP038020_1_848.
- H+ + Dodecanoyl-ACP + Malonyl-acyl-carrierprotein- -> CO2 + 3-oxotetradecanoyl-acp + ACP in the cytosol. dodecanoyl-[acyl-carrier-protein]:malonyl-[acyl-carrier-protein] C-acyltransferase (decarboxylating) (EC 2.3.1.180), encoded by CP038020_1_1781 or CP038020_1_846 or CP038020_1_850 or CP038020_1_851.
- H2O + Dodecanoyl-ACP -> H+ + ACP + ddca in the cytosol. Dodecanoyl-[acyl-carrier-protein] hydrolase (EC 3.1.2.21), encoded by CP038020_1_1781 or CP038020_1_2140 or CP038020_1_269.
- ATP + CoA + ddca -> PPi + H+ + AMP + Lauroyl-CoA in the cytosol. acyl-coenzyme A ligase (EC 6.2.1.2, 6.2.1.3), no gene assigned.
- (R)-3-Hydroxybutanoyl-[acyl-carrier protein] -> H2O + But-2-enoyl-[acyl-carrier protein] in the cytosol. (3R)-3-Hydroxybutanoyl-[acyl-carrier-protein] hydro-lyase (EC 4.2.1.59), encoded by CP038020_1_853.
- H+ + NADH + But-2-enoyl-[acyl-carrier protein] -> NAD + Butyryl-ACP in the cytosol. Butyryl-[acyl-carrier protein]:malonyl-CoA C-acyltransferase(decarboxylating, oxoacyl- and enoyl-reducing) (EC 1.3.1.9), encoded by CP038020_1_1781 or CP038020_1_848.
- H+ + Butyryl-ACP + Malonyl-acyl-carrierprotein- -> CO2 + 3-Oxohexanoyl-[acp] + ACP in the cytosol. butyryl-[acyl-carrier protein]:malonyl-[acyl-carrier-protein] C-acyltransferase (decarboxylating) (EC 2.3.1.180), encoded by CP038020_1_1781 or CP038020_1_846 or CP038020_1_850 or CP038020_1_851.
- (R)-3-Hydroxyacyl-[acyl-carrier protein] <-> H2O + But-2-enoyl-[acyl-carrier protein] in the cytosol. 3-hydroxyacyl-[acyl-carrier-protein] dehydratase (n-C4:0) (EC 4.2.1.59), encoded by CP038020_1_853.
- D-3-Hydroxyhexanoyl-[acp] <-> H2O + (2E)-Hexenoyl-[acp] in the cytosol. (3R)-3-Hydroxybutanoyl-[acyl-carrier-protein] hydro-lyase (EC 4.2.1.59), encoded by CP038020_1_1781 or CP038020_1_850 or CP038020_1_853.
- H+ + NADH + (2E)-Hexenoyl-[acp] -> NAD + Hexanoyl-ACP in the cytosol. Hexanoyl-[acyl-carrier protein]:malonyl-CoA C-acyltransferase(decarboxylating, oxoacyl- and enoyl-reducing) (EC 1.3.1.9), encoded by CP038020_1_1781 or CP038020_1_848.
- H+ + Hexanoyl-ACP + Malonyl-acyl-carrierprotein- -> CO2 + 3-oxooctanoyl-acp + ACP in the cytosol. hexanoyl-[acyl-carrier protein]:malonyl-[acyl-carrier-protein] C-acyltransferase (decarboxylating) (EC 2.3.1.180), encoded by CP038020_1_1781 or CP038020_1_846 or CP038020_1_850 or CP038020_1_851.
- R-3-hydroxypalmitoyl-acyl-carrierprotein- <-> H2O + (2E)-Hexadecenoyl-[acp] in the cytosol. (3R)-3-Hydroxypalmitoyl-[acyl-carrier-protein] hydro-lyase (EC 4.2.1.59), encoded by CP038020_1_1781 or CP038020_1_850 or CP038020_1_853.
- H+ + NADH + (2E)-Hexadecenoyl-[acp] -> NAD + hexadecanoyl-acp in the cytosol. Hexadecanoyl-[acyl-carrier protein]:malonyl-CoA C-acyltransferase(decarboxylating, oxoacyl- and enoyl-reducing) (EC 1.3.1.9), encoded by CP038020_1_1781 or CP038020_1_848.
- H+ + NADH + (2E)-Hexadecenoyl-[acp] -> NAD + Palmitoyl-ACP in the cytosol. trans hexadecenoyl-[acp] reductase (EC 1.3.1.9), encoded by CP038020_1_848.
- H+ + Malonyl-acyl-carrierprotein- + Palmitoyl-ACP -> CO2 + ACP + 3-Oxooctadecanoyl-[acyl-carrier protein] in the cytosol. 3-oxoacyl-[acyl-carrier-protein] synthase (n-C18:0) (EC 2.3.1.179, 2.3.1.41), encoded by CP038020_1_851.
- (R)-3-Hydroxydecanoyl-[acyl-carrier protein] <-> H2O + (2E)-Decenoyl-[acp] in the cytosol. (3R)-3-Hydroxybutanoyl-[acyl-carrier-protein] hydro-lyase (EC 4.2.1.59), encoded by CP038020_1_1781 or CP038020_1_850 or CP038020_1_853.
- H+ + NADH + (2E)-Decenoyl-[acp] -> NAD + Decanoyl-ACP in the cytosol. Decanoyl-[acyl-carrier protein]:malonyl-CoA C-acyltransferase(decarboxylating, oxoacyl- and enoyl-reducing) (EC 1.3.1.9), encoded by CP038020_1_1781 or CP038020_1_848.
- H+ + Decanoyl-ACP + Malonyl-acyl-carrierprotein- -> CO2 + 3-oxododecanoyl-acp + ACP in the cytosol. Decanoyl-[acyl-carrier protein]:malonyl-[acyl-carrier-protein] C-acyltransferase (decarboxylating) (EC 2.3.1.180), encoded by CP038020_1_1781 or CP038020_1_846 or CP038020_1_850 or CP038020_1_851.
- H2O + Decanoyl-ACP -> H+ + ACP + Decanoate in the cytosol. fatty-acyl-ACP hydrolase (EC 3.1.2.14), no gene assigned.
- ATP + CoA + Decanoate -> PPi + H+ + AMP + Decanoyl-CoA in the cytosol. fatty-acid--CoA ligase (decanoate), peroxisomal (EC 6.2.1.2, 6.2.1.3), no gene assigned.
- (R)-3-Hydroxyoctanoyl-[acyl-carrier protein] -> H2O + (2E)-Octenoyl-[acp] in the cytosol. (3R)-3-Hydroxybutanoyl-[acyl-carrier-protein] hydro-lyase (EC 4.2.1.59), encoded by CP038020_1_1781 or CP038020_1_850 or CP038020_1_853.
- H+ + NADH + (2E)-Octenoyl-[acp] -> NAD + Octanoyl-ACP in the cytosol. Octanoyl-[acyl-carrier protein]:malonyl-CoA C-acyltransferase(decarboxylating, oxoacyl- and enoyl-reducing) (EC 1.3.1.9), encoded by CP038020_1_1781 or CP038020_1_848.
- H+ + Octanoyl-ACP + Malonyl-acyl-carrierprotein- -> CO2 + 3-oxodecanoyl-acp + ACP in the cytosol. Octanoyl-[acyl-carrier protein]:malonyl-[acyl-carrier-protein] C-acyltransferase (decarboxylating) (EC 2.3.1.180), encoded by CP038020_1_1781 or CP038020_1_846 or CP038020_1_850 or CP038020_1_851.
- H2O + Octanoyl-ACP -> H+ + ACP + octanoate in the cytosol. fatty-acyl-ACP hydrolase (EC 3.1.2.14), no gene assigned.
- ATP + CoA + octanoate -> PPi + H+ + AMP + Octanoyl-CoA in the cytosol. octanoyl-CoA ligase (EC 6.2.1.2, 6.2.1.3), no gene assigned.
- HMA <-> H2O + (2E)-Tetradecenoyl-[acp] in the cytosol. (3R)-3-Hydroxypalmitoyl-[acyl-carrier-protein] hydro-lyase (EC 4.2.1.59), encoded by CP038020_1_1781 or CP038020_1_850 or CP038020_1_853.
- H+ + NADH + (2E)-Tetradecenoyl-[acp] -> NAD + Myristoyl-ACP in the cytosol. Tetradecanoyl-[acyl-carrier protein]:malonyl-CoA C-acyltransferase(decarboxylating, oxoacyl- and enoyl-reducing) (EC 1.3.1.9), encoded by CP038020_1_1781 or CP038020_1_848.
- H+ + Myristoyl-ACP + Malonyl-acyl-carrierprotein- -> CO2 + 3-oxohexadecanoyl-acp + ACP in the cytosol. Tetradecanoyl-[acyl-carrier protein]:malonyl-[acyl-carrier-protein] C-acyltransferase (decarboxylating) (EC 2.3.1.180), encoded by CP038020_1_1781 or CP038020_1_846 or CP038020_1_850 or CP038020_1_851.
- H2O + Myristoyl-ACP -> H+ + ACP + Myristic acid in the cytosol. fatty-acyl-ACP hydrolase (EC 3.1.2.14), no gene assigned.
- ATP + CoA + Myristic acid -> PPi + H+ + AMP + Myristoyl-CoA in the cytosol. acyl-coenzyme A ligase (EC 6.2.1.2, 6.2.1.3), no gene assigned.
- H+ + Malonyl-acyl-carrierprotein- + Acetyl-ACP -> CO2 + Acetoacetyl-ACP + ACP in the cytosol. Acyl-[acyl-carrier-protein]:malonyl-[acyl-carrier-protein] C-acyltransferase (decarboxylating) (EC 2.3.1.180), encoded by CP038020_1_1781 or CP038020_1_846 or CP038020_1_850 or CP038020_1_851.
- H+ + NADH + trans-2,3-Dehydroacyl-[acyl-carrier protein] -> NAD + Acyl-[acyl-carrier protein] in the cytosol. acyl-[acyl-carrier-protein]:NAD+ oxidoreductase (EC 1.3.1.9), encoded by CP038020_1_848.
- R-3-hydroxypalmitoyl-acyl-carrierprotein- <-> H2O + 2-Hexadecenoyl-[acyl-carrier protein] in the cytosol. (3R)-3-Hydroxypalmitoyl-[acyl-carrier protein] hydro-lyase (EC 4.2.1.59), encoded by CP038020_1_853.
- H+ + NADH + (2E)-Octadecenoyl-[acp] -> NAD + Stearoyl-[acyl-carrier protein] in the cytosol. rxn07579 (EC 1.3.1.9), encoded by CP038020_1_848.
- H2O + Stearoyl-[acyl-carrier protein] -> H+ + ACP + ocdca in the cytosol. RXN-9548 (EC 3.1.2.14), no gene assigned.
- ATP + CoA + ocdca -> PPi + H+ + AMP + strcoa in the cytosol. acyl-coenzyme A ligase (EC 6.2.1.2, 6.2.1.3), no gene assigned.
- (R)-3-hydroxy-cis-dodec-5-enoyl-[acyl-carrier protein] -> H2O + trans-3-cis-5-dodecenoyl-[acyl-carrier protein] in the cytosol. 3-hydroxyacyl-[acyl-carrier-protein] dehydratase (n-C12:1) (EC 4.2.1.59), encoded by CP038020_1_853.
- H+ + NADH + trans-3-cis-5-dodecenoyl-[acyl-carrier protein] <-> NAD + cis-dodec-5-enoyl-[acyl-carrier protein] in the cytosol. enoyl-[acyl-carrier-protein] reductase (NADH) (n-C12:1) (EC 1.3.1.9), encoded by CP038020_1_848.
- H+ + Malonyl-acyl-carrierprotein- + cis-dodec-5-enoyl-[acyl-carrier protein] -> CO2 + ACP + 3-oxo-cis-myristol-7-eoyl-[acyl-carrier protein] in the cytosol. 3-oxoacyl-[acyl-carrier-protein] synthase (n-C14:1) (EC 2.3.1.179, 2.3.1.41), encoded by CP038020_1_851.
- (R)-3-hydroxy-cis-myristol-7-eoyl-[acyl-carrier protein] -> H2O + trans-3-cis-7-myristoleoyl-[acyl-carrier protein] in the cytosol. 3-hydroxyacyl-[acyl-carrier-protein] dehydratase (n-C14:1) (EC 4.2.1.59), encoded by CP038020_1_853.
- H+ + NADH + trans-3-cis-7-myristoleoyl-[acyl-carrier protein] <-> NAD + Tetradecenoyl-ACP in the cytosol. enoyl-[acyl-carrier-protein] reductase (NADH) (n-C14:1) (EC 1.3.1.9), encoded by CP038020_1_848.
- H+ + Malonyl-acyl-carrierprotein- + Tetradecenoyl-ACP -> CO2 + ACP + 3-oxo-cis-palm-9-eoyl-[acyl-carrier protein] in the cytosol. 3-oxoacyl-[acyl-carrier-protein] synthase (n-C16:1) (EC 2.3.1.179, 2.3.1.41), encoded by CP038020_1_851.
- (R)-3-hydroxy-cis-palm-9-eoyl-[acyl-carrier protein] -> H2O + trans-3-cis-9-palmitoleoyl-[acyl-carrier protein] in the cytosol. 3-hydroxyacyl-[acyl-carrier-protein] dehydratase (n-C16:1) (EC 4.2.1.59), encoded by CP038020_1_853.
- H+ + NADH + trans-3-cis-9-palmitoleoyl-[acyl-carrier protein] <-> NAD + Hexadecenoyl-ACP in the cytosol. enoyl-[acyl-carrier-protein] reductase (NADH) (n-C16:1) (EC 1.3.1.9), encoded by CP038020_1_848.
- H+ + Malonyl-acyl-carrierprotein- + Hexadecenoyl-ACP -> CO2 + ACP + 3-oxo-cis-vacc-11-enoyl-[acyl-carrier protein] in the cytosol. 3-oxoacyl-[acyl-carrier-protein] synthase (n-C18:1) (EC 2.3.1.179, 2.3.1.41), encoded by CP038020_1_851.
- R-3-Hydroxyoctadecanoyl-acyl-carrierprotein- -> H2O + trans-octadec-2-enoyl-[acyl-carrier protein] in the cytosol. 3-hydroxyacyl-[acyl-carrier-protein] dehydratase (n-C18:0) (EC 4.2.1.59), encoded by CP038020_1_853.
- (R)-3-hydroxy-cis-vacc-11-enoyl-[acyl-carrier protein] -> H2O + trans-3-cis-11-vacceoyl-[acyl-carrier protein] in the cytosol. 3-hydroxyacyl-[acyl-carrier-protein] dehydratase (n-C18:1) (EC 4.2.1.59), encoded by CP038020_1_853.
- H+ + NADH + trans-3-cis-11-vacceoyl-[acyl-carrier protein] <-> NAD + Octadecenoyl-ACP in the cytosol. enoyl-[acyl-carrier-protein] reductase (NADH) (n-C18:1) (EC 1.3.1.9), encoded by CP038020_1_848.
- H+ + Malonyl-acyl-carrierprotein- + cis-dec-3-enoyl-[acyl-carrier protein] -> CO2 + ACP + 3-oxo-cis-dodec-5-enoyl-[acyl-carrier protein] in the cytosol. 3-oxoacyl-[acyl-carrier-protein] synthase (n-C12:1) (EC 2.3.1.179, 2.3.1.41), encoded by CP038020_1_851.
- ATP [cytosol] + CoA [cytosol] + H+ [extracellular space] + Decanoate [extracellular space] -> PPi [cytosol] + 2 H+ [cytosol] + AMP [cytosol] + Decanoyl-CoA [cytosol]. fatty-acid-CoA ligase (decanoate transport via vectoral Co-A coupling) (EC 6.2.1.2, 6.2.1.3), no gene assigned.
- ATP [cytosol] + CoA [cytosol] + H+ [extracellular space] + ddca [extracellular space] -> PPi [cytosol] + 2 H+ [cytosol] + AMP [cytosol] + Lauroyl-CoA [cytosol]. fatty-acid-CoA ligase (dodecanoate transport via vectoral Co-A coupling) (EC 6.2.1.2, 6.2.1.3), no gene assigned.
- ATP [cytosol] + CoA [cytosol] + H+ [extracellular space] + Myristic acid [extracellular space] -> PPi [cytosol] + 2 H+ [cytosol] + AMP [cytosol] + Myristoyl-CoA [cytosol]. fatty-acid-CoA ligase (tetradecanoate transport via vectoral Co-A coupling) (EC 6.2.1.2, 6.2.1.3), no gene assigned.
- ATP [cytosol] + CoA [cytosol] + H+ [extracellular space] + tetradecenoate [extracellular space] -> PPi [cytosol] + H+ [cytosol] + AMP [cytosol] + Tetradecenoyl-CoA [cytosol]. fatty-acid-CoA ligase (tetradecenoate transport via vectoral Co-A coupling) (EC 6.2.1.2, 6.2.1.3), no gene assigned.
- ATP [cytosol] + CoA [cytosol] + H+ [extracellular space] + Palmitate [extracellular space] -> PPi [cytosol] + 2 H+ [cytosol] + AMP [cytosol] + Palmitoyl-CoA [cytosol]. fatty-acid-CoA ligase (hexadecanoate transport via vectoral Co-A coupling) (EC 6.2.1.2, 6.2.1.3), no gene assigned.
- ATP [cytosol] + CoA [cytosol] + H+ [extracellular space] + hexadecenoate [extracellular space] -> PPi [cytosol] + H+ [cytosol] + AMP [cytosol] + Hexadecenoyl-CoA [cytosol]. fatty-acid-CoA ligase (hexadecenoate transport via vectoral Co-A coupling) (EC 6.2.1.2, 6.2.1.3), no gene assigned.
- ATP [cytosol] + CoA [cytosol] + H+ [extracellular space] + ocdca [extracellular space] -> PPi [cytosol] + 2 H+ [cytosol] + AMP [cytosol] + strcoa [cytosol]. fatty-acid-CoA ligase (octadecanoate transport via vectoral Co-A coupling) (EC 6.2.1.2, 6.2.1.3), no gene assigned.
- ATP [cytosol] + CoA [cytosol] + H+ [extracellular space] + octadecenoate [extracellular space] -> PPi [cytosol] + H+ [cytosol] + AMP [cytosol] + Octadecenoyl-CoA [cytosol]. fatty-acid-CoA ligase (octadecenoate transport via vectoral Co-A coupling) (EC 6.2.1.2, 6.2.1.3), no gene assigned.
- ATP [cytosol] + CoA [cytosol] + H+ [extracellular space] + Hexanoate [extracellular space] -> PPi [cytosol] + 2 H+ [cytosol] + AMP [cytosol] + Hexanoyl-CoA [cytosol]. fatty-acid-CoA ligase (hexanoate transport via vectoral Co-A coupling) (EC 6.2.1.2, 6.2.1.3), no gene assigned.
- ATP [cytosol] + CoA [cytosol] + H+ [extracellular space] + octanoate [extracellular space] -> PPi [cytosol] + 2 H+ [cytosol] + AMP [cytosol] + Octanoyl-CoA [cytosol]. fatty-acid-CoA ligase (octanoate transport via vectoral Co-A coupling) (EC 6.2.1.2, 6.2.1.3), no gene assigned.
- ATP + CoA + octadecynoate -> PPi + AMP + Octadecynoyl-CoA in the cytosol. fatty-acid--CoA ligase (octadecynoate) (EC 6.2.1.2, 6.2.1.3), no gene assigned.
- H2O + Octadecanoyl-ACP -> H+ + ACP + ocdca in the cytosol. fatty-acyl-ACP hydrolase (EC 3.1.2.14), no gene assigned.
- ATP + CoA + Fatty acid (Iso-C16:1) <-> PPi + H+ + AMP + Iso-C16:1 CoA in the cytosol. fatty-acid--CoA ligase (Iso-C16:1) (EC 6.2.1.2, 6.2.1.3), no gene assigned.
- ATP + CoA + Fatty acid (Anteiso-C17:1) <-> PPi + H+ + AMP + Anteiso-C17:1 CoA in the cytosol. fatty-acid--CoA ligase (anteiso-C17:1) (EC 6.2.1.2, 6.2.1.3), no gene assigned.
- ATP + CoA + Fatty acid (Iso-C17:1) <-> PPi + H+ + AMP + Iso-C17:1 CoA in the cytosol. fatty-acid--CoA ligase (Iso-C17:1) (EC 6.2.1.2, 6.2.1.3), no gene assigned.
- ATP + CoA + fa1 -> PPi + AMP + Iso-C14:0 CoA in the cytosol. fatty-acid--CoA ligase (Iso-C14:0) (EC 6.2.1.2, 6.2.1.3), no gene assigned.
- ATP + CoA + fa4 -> PPi + AMP + Anteiso-C15:0 CoA in the cytosol. fatty-acid--CoA ligase (anteiso-C15:0) (EC 6.2.1.2, 6.2.1.3), no gene assigned.
- ATP + CoA + fa3 -> PPi + AMP + Iso-C15:0 CoA in the cytosol. fatty-acid--CoA ligase (Iso-C15:0) (EC 6.2.1.2, 6.2.1.3), no gene assigned.
- ATP + CoA + fa6 -> PPi + AMP + Iso-C16:0 CoA in the cytosol. fatty-acid--CoA ligase (Iso-C16:0) (EC 6.2.1.2, 6.2.1.3), no gene assigned.
- ATP + CoA + fa11 -> PPi + AMP + Iso-C17:0 CoA in the cytosol. fatty-acid--CoA ligase (Iso-C17:0) (EC 6.2.1.2, 6.2.1.3), no gene assigned.
- ATP + CoA + Oleate -> PPi + H+ + AMP + cis-octadec-9-enoyl-coa in the cytosol. acyl coa transferase (c18:1(c9)) (EC 6.2.1.2, 6.2.1.3), no gene assigned.
- 12 H+ + 8 NADPH + 4 Malonyl-acyl-carrierprotein- + Iso-C6:0 ACP -> 4 H2O + 4 CO2 + 8 NADP + 4 ACP + Iso-C14:0 ACP in the cytosol. b-ketoacyl synthetase (Iso-C14:0) (EC 2.3.1.179, 2.3.1.41), encoded by CP038020_1_851.
- 12 H+ + 8 NADPH + 4 Malonyl-acyl-carrierprotein- + Iso-C7:0 ACP -> 4 H2O + 4 CO2 + 8 NADP + 4 ACP + iso-C15:0 ACP in the cytosol. b-ketoacyl synthetase (Iso-C15:0) (EC 2.3.1.179, 2.3.1.41), encoded by CP038020_1_851.
- 15 H+ + 10 NADPH + 5 Malonyl-acyl-carrierprotein- + Fatty Acid (n-C5:0 ACP) -> 5 H2O + 5 CO2 + 10 NADP + 5 ACP + pentadecanoyl-ACP (n-C15:0ACP) in the cytosol. b-ketoacyl synthetase (C15:0) (EC 2.3.1.179, 2.3.1.41), encoded by CP038020_1_851.
- 15 H+ + 10 NADPH + 5 Malonyl-acyl-carrierprotein- + Iso-C6:0 ACP -> 5 H2O + 5 CO2 + 10 NADP + 5 ACP + Iso-C16:0 ACP in the cytosol. b-ketoacyl synthetase (Iso-C16:0) (EC 2.3.1.179, 2.3.1.41), encoded by CP038020_1_851.
- 18 H+ + 12 NADPH + 6 Malonyl-acyl-carrierprotein- + Fatty Acid (n-C5:0 ACP) -> 6 H2O + 6 CO2 + 12 NADP + 6 ACP + heptadecanoyl-ACP (n-C17:0ACP) in the cytosol. b-ketoacyl synthetase (C17:0) (EC 2.3.1.179, 2.3.1.41), encoded by CP038020_1_851.

Genes: CP038020_1_1781, CP038020_1_848, CP038020_1_853, CP038020_1_850, CP038020_1_846, CP038020_1_851, CP038020_1_2140, CP038020_1_269